# Sulfur cycle - Bibersteinia trehalosi USDA-ARS-USMARC-192
KEGG pathway bto01320
Organism: Bibersteinia trehalosi USDA-ARS-USMARC-192 (Prokaryotes > Bacteria > other Gammaproteobacteria > Bibersteinia)
Genes are placed on KEGG's reference pathway by orthology. The organism may not use every step.
Class: Pathway map

Sulfur is one of the six most common chemical elements CHNOPS that constitute living organisms. This map shows a biogeochemical cycle of sulfur compounds and how different microorganisms are responsible for chemical transformations under different environments including atmospheric, hydrospheric and lithospheric environments. Details of chemical reactions and responsible enzymes are shown in map00920 for Sulfur metabolism. Here chemical transformations are represented by KEGG modules, including sulfur reduction from elemental sulfur to hydrogen sulfide by sulfur-reducing bacteria and archaea, sulfide oxidation from hydrogen sulfide to elemental sulfur by sulfur-oxidizing phototrophs, sulfur oxidataion from thiosulfate to sulfate by sulfur-oxidizing chemotrophs, dissimilatory sulfate reduction by sulfate-reducing bacteria and archaea, and assimilatory sulfate reduction by both prokaryotes and eukaryotes excluding animals.

## Reactions
- Sulfite => Hydrogen sulfide. Hydrogen sulfide + 3 NADP+ + 3 H2O <=> Sulfite + 3 NADPH + 3 H+ (R00858, EC 1.8.1.2). Catalysed by sulfite reductase (NADPH) flavoprotein alpha-component: WQG_12940.
- Hydrogen sulfide => L-Cysteine. O-Acetyl-L-serine + Hydrogen sulfide <=> L-Cysteine + Acetate (R00897, EC 2.5.1.47). Catalysed by cysteine synthase: WQG_4160.
- Links Tetrathionate and Thiosulfate. Tetrathionate + 2 e- <=> 2 Thiosulfate (R10150). Catalysed by tetrathionate reductase subunit A: WQG_7920; tetrathionate reductase subunit B: WQG_7880; tetrathionate reductase subunit C: WQG_7890.

## Modules complete in this genome
- Cysteine biosynthesis, serine => cysteine (M00021)
